One subsystem of Generated by homology with MetaCyc database (JunGeng/Microbiota-D3), a genome-scale metabolic model of Holdemania filiformis DSM 12042: 3 reactions and 4 genes.

1. fructokinase;ATP:D-fructose 6-phosphotransferase;manno(fructo)kinase, EC 2.7.1.4
   ATP + beta-D-fructofuranose => ADP + beta-D-fructofuranose 6-phosphate + H+  (system)
   Genes: WP_006057483.1 or WP_006061098.1
   Rhea 16126; KEGG R00760

2. phosphohexose isomerase;phosphoglucose isomerase;glucose-6-phosphate isomerase;Glucose-6-phosphate isomerase;glucose 6-phosphate isomerase, EC 5.3.1.9
   D-glucose-6-phosphate <=> beta-D-fructofuranose 6-phosphate  (system)
   Genes: WP_006058770.1
   Rhea 11819; KEGG R00771

3. phosphoglucomutase;alpha-phosphoglucomutase, EC 5.4.2.2
   alpha-D-glucopyranose 1-phosphate <=> D-glucose-6-phosphate  (system)
   Genes: WP_006057572.1
   Rhea 23539; KEGG R00959

Genes: WP_006057483.1, WP_006061098.1, WP_006057572.1, WP_006058770.1

Subsystem: sucrose degradation IV (sucrose phosphorylase)